# Cardiolipin Biosynthesis CL(i-12:0/i-15:0/a-13:0/i-22:0)[rac] (PW597545)

Organism: Bos taurus
Category: Metabolic
Propagated by homology from PW412506

## Reactions among these elements
1. Dihydroxyacetone phosphate + NADH => Glycerol 3-phosphate + NAD; catalyst: Glycerol-3-phosphate dehydrogenase [NAD(+)], cytoplasmic (GPD1)
2. Isododecanoyl-CoA + Glycerol 3-phosphate => Coenzyme A + LysoPA(i-12:0/0:0); catalyst: Glycerol-3-phosphate acyltransferase
3. LysoPA(i-12:0/0:0) + Isopentadecanoyl-CoA => PA(i-12:0/i-15:0) + Coenzyme A; catalyst: 1-Acyl-sn-glycerol-3-phosphate acyltransferase epsilon
4. Cytidine triphosphate + PA(i-12:0/i-15:0) => Pyrophosphate + CDP-DG(i-12:0/i-15:0); catalyst: Phosphatidate cytidylyltransferase 2
5. CDP-DG(i-12:0/i-15:0) + Glycerol 3-phosphate => PGP(i-12:0/i-15:0) + Cytidine monophosphate; catalyst: CDP-diacylglycerol--glycerol-3-phosphate 3-phosphatidyltransferase, mitochondrial

## Proteins
Glycerol-3-phosphate dehydrogenase [NAD(+)], cytoplasmic (GPD1, Q5EA88); Glycerol-3-phosphate dehydrogenase [NAD(+)], cytoplasmic (GPD1, Q2HJE6); Phosphatidate cytidylyltransferase 2 (CDS2, A0JNC1); CDP-diacylglycerol--glycerol-3-phosphate 3-phosphatidyltransferase, mitochondrial (PGS1, Q2KJ28); Glycerol-3-phosphate acyltransferase; 1-Acyl-sn-glycerol-3-phosphate acyltransferase epsilon; Phosphatidylglycerophosphatase and protein-tyrosine phosphatase 1; Cardiolipin synthase

## Genes in the diagram
GPAM, AGPAT4, PTPMT1, CRLS1

## Metabolites
CDP-DG(a-13:0/i-22:0); CDP-DG(i-12:0/i-15:0); Coenzyme A; Cytidine monophosphate; Cytidine triphosphate; Dihydroxyacetone phosphate; Glycerol 3-phosphate; Hydrogen Ion; Isododecanoyl-CoA; Isopentadecanoyl-CoA; LysoPA(i-12:0/0:0); NAD; NADH; PA(i-12:0/i-15:0); PG(16:0/16:0); PGP(i-12:0/i-15:0); Phosphate; Pyrophosphate; Water

## Description
Cardiolipin (CL) is an important component of the inner mitochondrial membrane where it constitutes about 20% of the total lipid composition. It is essential for the optimal function of numerous enzymes that are involved in mitochondrial energy metabolism (Wikipedia). Cardiolipin biosynthesis occurs mainly in the mitochondria, but there also exists an alternative synthesis route for CDP-diacylglycerol that takes place in the endoplasmic reticulum. This second route may supplement this pathway. All membrane-localized enzymes are coloured dark green in the image. First, dihydroxyacetone phosphate (or glycerone phosphate) from glycolysis is used by the cytosolic enzyme glycerol-3-phosphate dehydrogenase [NAD(+)] to synthesize sn-glycerol 3-phosphate. Second, the mitochondrial outer membrane enzyme glycerol-3-phosphate acyltransferase esterifies an acyl-group to the sn-1 position of sn-glycerol 3-phosphate to form 1-acyl-sn-glycerol 3-phosphate (lysophosphatidic acid or LPA). Third, the enzyme 1-acyl-sn-glycerol-3-phosphate acyltransferase converts LPA into phosphatidic acid (PA or 1,2-diacyl-sn-glycerol 3-phosphate) by esterifying an acyl-group to the sn-2 position of the glycerol backbone. PA is then transferred to the inner mitochondrial membrane to continue cardiolipin synthesis. Fourth, magnesium-dependent phosphatidate cytidylyltransferase catalyzes the conversion of PA into CDP-diacylglycerol. Fifth, CDP-diacylglycerol--glycerol-3-phosphate 3-phosphatidyltransferase synthesizes phosphatidylglycerophosphate (PGP). Sixth, phosphatidylglycerophosphatase and protein-tyrosine phosphatase dephosphorylates PGP to form phosphatidylglycerol (PG). Last, cardiolipin synthase catalyzes the synthesis of cardiolipin by transferring a phosphatidyl group from a second CDP-diacylglycerol to PG. It requires a divalent metal cation cofactor.